# Cardiolipin Biosynthesis CL(12:0/i-15:0/16:0/a-25:0) (SMP0620820)

Organism: Rattus norvegicus
Category: Metabolite Pathway / Metabolic
Propagated by homology from SMP0193893

## Summary
Cardiolipin (CL) is an important component of the inner mitochondrial membrane where it constitutes about 20% of the total lipid composition. It is essential for the optimal function of numerous enzymes that are involved in mitochondrial energy metabolism (Wikipedia). Cardiolipin biosynthesis occurs mainly in the mitochondria, but there also exists an alternative synthesis route for CDP-diacylglycerol that takes place in the endoplasmic reticulum. This second route may supplement this pathway. All membrane-localized enzymes are coloured dark green in the image. First, dihydroxyacetone phosphate (or glycerone phosphate) from glycolysis is used by the cytosolic enzyme glycerol-3-phosphate dehydrogenase [NAD(+)] to synthesize sn-glycerol 3-phosphate. Second, the mitochondrial outer membrane enzyme glycerol-3-phosphate acyltransferase esterifies an acyl-group to the sn-1 position of sn-glycerol 3-phosphate to form 1-acyl-sn-glycerol 3-phosphate (lysophosphatidic acid or LPA). Third, the enzyme 1-acyl-sn-glycerol-3-phosphate acyltransferase converts LPA into phosphatidic acid (PA or 1,2-diacyl-sn-glycerol 3-phosphate) by esterifying an acyl-group to the sn-2 position of the glycerol backbone. PA is then transferred to the inner mitochondrial membrane to continue cardiolipin synthesis. Fourth, magnesium-dependent phosphatidate cytidylyltransferase catalyzes the conversion of PA into CDP-diacylglycerol. Fifth, CDP-diacylglycerol--glycerol-3-phosphate 3-phosphatidyltransferase synthesizes phosphatidylglycerophosphate (PGP). Sixth, phosphatidylglycerophosphatase and protein-tyrosine phosphatase dephosphorylates PGP to form phosphatidylglycerol (PG). Last, cardiolipin synthase catalyzes the synthesis of cardiolipin by transferring a phosphatidyl group from a second CDP-diacylglycerol to PG. It requires a divalent metal cation cofactor.

## References
PMID 15057822, PMID 22673903, PMID 15489334, PMID 15632090